Lactobacillus plantarum strain TMW 1.1623 (Tjmoutinho/Lactobacillus): beta-Alanine metabolism
Organism: Lactiplantibacillus plantarum
4 reactions and 4 genes.
The model file names no subsystems; reactions are grouped by the subsystem or pathway that their identifiers have in BiGG, VMH, KEGG or MetaCyc, so a group may be only a fragment of its pathway.

1. N-Acetyl-beta-alanine amidohydrolase (rxn00658_c), EC 3.5.1.21
   H2O + N-Acetyl-beta-alanine <-> Acetate + beta-Alanine  (cytosol)
   Genes: 1590_._472_._peg_._472

2. 3-aminopropanal:NAD+ oxidoreductase (rxn00653_c), EC 1.2.1.-, 1.2.1.19, 1.2.1.3
   NADH + 2 H+ + beta-Alanine <-> H2O + NAD + 3-Aminopropanal  (cytosol)
   Genes: 1590_._472_._peg_._40

3. beta-alanyl-CoA ammonia-lyase (acryloyl-CoA-forming) (rxn02182_c), EC 4.3.1.6
   beta-Alanyl-CoA <-> NH3 + Acrylyl-CoA  (cytosol)
   Genes: 1590_._472_._peg_._612

4. L-aspartate 1-carboxy-lyase (beta-alanine-forming) (rxn00346_c), EC 4.1.1.11, 4.1.1.15
   L-Aspartate + H+ -> CO2 + beta-Alanine  (cytosol)
   Genes: 1590_._472_._peg_._2904

Genes: 1590_._472_._peg_._472, 1590_._472_._peg_._612, 1590_._472_._peg_._2904, 1590_._472_._peg_._40